One subsystem of EMBL GEMs Thiobacillus denitrificans DSM 12475, a genome-scale metabolic model of Thiobacillus denitrificans DSM 12475: 3 reactions and 1 gene.
The model file names no subsystems; reactions are grouped by the subsystem or pathway that their identifiers have in BiGG, VMH, KEGG or MetaCyc, so a group may be only a fragment of its pathway.

1. Quinon:iron(III) oxidoreductase
   2 Fe3+ [extracellular space] + Ubiquinol [cytosol] -> 2 Fe2+ [extracellular space] + 2 H+ [extracellular space] + Ubiquinone [cytosol]

2. Flavodoxin : nadp reductase
   2 Flavodoxin reduced + H+ + NADH + 2 NADP+ <-> 2 Flavodoxin semi oxidized + NAD+ + 2 NADPH  (cytosol)

3. NADH dehydrogenase
   3 H+ [cytosol] + NADH [cytosol] + Ubiquinone [cytosol] -> NAD+ [cytosol] + 2 H+ [extracellular space] + Ubiquinol [cytosol]
   Genes: WP_018077365.1

Subsystem: Energy Metabolism